Path2Models BMID000000142615: Taurine and hypotaurine metabolism
Organism: Eubacterium rectale M104/1
4 reactions and 7 genes.
The model assigns no subsystems; reactions are grouped by the KEGG pathway of their KEGG reaction, so a group may be only a fragment of its pathway. Arrows are two-way because the pipeline did not curate directions.

1. acetyl-CoA:phosphate acetyltransferase, EC 2.3.1.8
   CoA + acetyl phosphate(2-) <-> acetyl-CoA(4-) + phosphate  (intracellular)
   Genes: ERE_16410
   KEGG R00230

2. ATP:acetate phosphotransferase, EC 2.7.2.1, 2.7.2.15
   acetyl phosphate(2-) + ADP <-> acetate + ATP  (intracellular)
   Genes: ERE_15910
   KEGG R00315

3. L-glutamate:NAD+ oxidoreductase (deaminating), EC 1.4.1.2, 1.4.1.3, 1.4.1.4
   H2O + NAD(+) + L-glutamate <-> H(+) + NADH(2-) + NH4(+) + 2-oxoglutarate  (intracellular)
   Genes: ERE_13290 or ERE_24010 or ERE_28310 or ERE_30440
   KEGG R00243

4. L-Alanine:NAD+ oxidoreductase (deaminating), EC 1.4.1.1
   H2O + L-alanine zwitterion + NAD(+) <-> H(+) + NADH(2-) + NH4(+) + pyruvate  (intracellular)
   Genes: ERE_18030
   KEGG R00396